KBase model GCF_001280225.1: Glycolysis / Gluconeogenesis
Organism: Buchnera aphidicola (Aphis glycines)
12 reactions and 10 genes.
The model file names no subsystems; reactions are grouped by the subsystem or pathway that their identifiers have in BiGG, VMH, KEGG or MetaCyc, so a group may be only a fragment of its pathway.

1. ATP:pyruvate 2-O-phosphotransferase, EC 2.7.1.40
   ATP + Pyruvate ⇌ ADP + Phosphoenolpyruvate + H+  (cytosol)
   Genes: IX46_RS01595

2. 2-phospho-D-glycerate hydro-lyase (phosphoenolpyruvate-forming), EC 4.2.1.11
   2-Phospho-D-glycerate ⇌ H2O + Phosphoenolpyruvate  (cytosol)
   Genes: IX46_RS02070

3. D-Glyceraldehyde-3-phosphate:NAD+ oxidoreductase(phosphorylating), EC 1.2.1.12, 1.2.1.59
   NAD + Phosphate + Glyceraldehyde3-phosphate ⇌ NADH + H+ + 1,3-Bisphospho-D-glycerate  (cytosol)
   Genes: IX46_RS01480

4. 3-Phospho-D-glyceroyl phosphate phosphohydrolase, EC 3.6.1.7
   H2O + 1,3-Bisphospho-D-glycerate → Phosphate + H+ + 3-Phosphoglycerate  (cytosol)

5. 2-Phospho-D-glycerate 2,3-phosphomutase, EC 5.4.2.1, 5.4.2.11, 5.4.2.12
   2-Phospho-D-glycerate ⇌ 3-Phosphoglycerate  (cytosol)
   Genes: IX46_RS01515

6. D-glyceraldehyde-3-phosphate aldose-ketose-isomerase, EC 5.3.1.1
   Glyceraldehyde3-phosphate ⇌ Glycerone-phosphate  (cytosol)
   Genes: IX46_RS01530

7. acetyl-CoA:enzyme N6-(dihydrolipoyl)lysine S-acetyltransferase, EC 2.3.1.12
   Acetyl-CoA + Dihydrolipoamide ⇌ CoA + S-Acetyldihydrolipoamide  (cytosol)
   Genes: IX46_RS01035

8. 2-(alpha-Hydroxyethyl)thiamine diphosphate:lipoamide, EC 1.2.4.1
   Lipoamide + 2-Hydroxyethyl-ThPP ⇌ TPP + S-Acetyldihydrolipoamide  (cytosol)
   Genes: IX46_RS01030

9. pyruvate:thiamin diphosphate acetaldehydetransferase (decarboxylating), EC 1.2.4.1, 2.2.1.6, 4.1.1.1
   Pyruvate + TPP + H+ → CO2 + 2-Hydroxyethyl-ThPP  (cytosol)
   Genes: (IX46_RS01130 and IX46_RS01135) or IX46_RS01030

10. alpha-D-Glucose 6-phosphate ketol-isomerase, EC 5.1.3.15, 5.3.1.9
   D-glucose-6-phosphate ⇌ beta-D-Glucose 6-phosphate  (cytosol)
   Genes: IX46_RS02860

11. beta-D-Glucose 6-phosphate ketol-isomerase, EC 5.3.1.9
   beta-D-Glucose 6-phosphate ⇌ D-fructose-6-phosphate  (cytosol)
   Genes: IX46_RS02860

12. alpha-D-Glucose 1-phosphate 1,6-phosphomutase, EC 5.4.2.2, 5.4.2.5
   D-glucose-6-phosphate → Glucose-1-phosphate  (cytosol)

Genes: IX46_RS01030, IX46_RS01595, IX46_RS01480, IX46_RS02860, IX46_RS01530, IX46_RS01035, IX46_RS01515, IX46_RS01130, IX46_RS01135, IX46_RS02070